One subsystem of AGORA2 Cutibacterium acnes HL043PA2, a genome-scale metabolic model of Cutibacterium acnes HL043PA2, version 2.01: 4 reactions and 3 genes.

reaction | equation | compartment | EC | gene rule | PMID
Dimethylallyltranstransferase | Dimethylallyl diphosphate + Isopentenyl diphosphate → Geranyl diphosphate + Diphosphate | cytosol | 2.5.1.1 | HMPREF9571_RS03060 and unknown genes | -
Geranyltranstransferase | Geranyl diphosphate + Isopentenyl diphosphate → Farnesyl diphosphate + Diphosphate | cytosol | 2.5.1.10 | HMPREF9571_RS00095 or unknown genes and HMPREF9571_RS03060 and unknown gene) | -
Farnesyltranstransferase | Farnesyl diphosphate + Isopentenyl diphosphate → 2-trans,6-trans,10-trans-geranylgeranyl diphosphate(3-) + Diphosphate | cytosol | 2.5.1.29 | HMPREF9571_RS00095 or HMPREF9571_RS03060 | -
Squalene epoxidase (nad[c]) | H+ + NADH + O2 + squalene → (S)-2,3-epoxysqualene + H2O + NAD+ | cytosol | - | WP_002516078.1 | -

Genes: HMPREF9571_RS03060, HMPREF9571_RS00095, WP_002516078.1

Subsystem: Cholesterol metabolism